One subsystem of Path2Models BMID000000141697, a genome-scale metabolic model of Blattabacterium sp. (Mastotermes darwiniensis) str. MADAR: 1 reaction and 1 gene.
The model assigns no subsystems; reactions are grouped by the KEGG pathway of their KEGG reaction, so a group may be only a fragment of its pathway. Arrows are two-way because the pipeline did not curate directions.

reaction | equation | compartment | EC | gene rule | PMID
dTTP:alpha-D-glucose-1-phosphate thymidylyltransferase | H(+) + diphosphate(3-) + dTDP-alpha-D-glucose <=> H(+) + dTTP(3-) + alpha-D-glucose 1-phosphate(2-) | intracellular | 2.7.7.24, 2.7.7.33 | MADAR_031 | -

Subsystem: Streptomycin biosynthesis